A KEGG organism pathway
Organism: Sinocyclocheilus anshuiensis (Eukaryotes > Animals > Fishes > Cypriniformes) (part 6 of 14)
Projected from a reference pathway through KEGG orthologs, so not all of it need apply to this organism.

[Reaction sequence 92 (genes listed for only part of it)]
Step 6: 3alpha,7alpha,12alpha-Trihydroxy-5beta-cholestane <=> 3alpha,7alpha,12alpha,26-Tetrahydroxy-5beta-cholestane. 3alpha,7alpha,12alpha-Trihydroxy-5beta-cholestane + Oxygen + 2 H+ + 2 Reduced adrenal ferredoxin <=> 3alpha,7alpha,12alpha,26-Tetrahydroxy-5beta-cholestane + H2O + 2 Oxidized adrenal ferredoxin (R04807, EC 1.14.15.15). Catalysed by cholestanetriol 26-monooxygenase: 107658292, 107659991, 107660625, 107660626, 107677609, 107683415.
Step 7: 3alpha,7alpha,12alpha,26-Tetrahydroxy-5beta-cholestane <=> 3alpha,7alpha,12alpha-Trihydroxy-5beta-cholestan-26-al (R08759, EC 1.14.15.15). Catalysed by cholestanetriol 26-monooxygenase: 107658292, 107659991, 107660625, 107660626, 107677609, 107683415.
Step 8: 3alpha,7alpha,12alpha-Trihydroxy-5beta-cholestan-26-al <=> 3alpha,7alpha,12alpha-Trihydroxy-5beta-cholestanoate. 3alpha,7alpha,12alpha-Trihydroxy-5beta-cholestan-26-al + Oxygen + 2 H+ + 2 Reduced adrenal ferredoxin <=> 3alpha,7alpha,12alpha-Trihydroxy-5beta-cholestanoate + H2O + 2 Oxidized adrenal ferredoxin (R08761, EC 1.14.15.15). Catalysed by cholestanetriol 26-monooxygenase: 107658292, 107659991, 107660625, 107660626, 107677609, 107683415.
Step 9: 3alpha,7alpha,12alpha-Trihydroxy-5beta-cholestanoate <=> (25R)-3alpha,7alpha,12alpha-Trihydroxy-5beta-cholestan-26-oyl-CoA. Reaction R08733. No gene is listed for this step.
Step 10: (25R)-3alpha,7alpha,12alpha-Trihydroxy-5beta-cholestan-26-oyl-CoA <=> (25S)-3alpha,7alpha,12alpha-Trihydroxy-5beta-cholestan-26-oyl-CoA (R08734, EC 5.1.99.4). Catalysed by alpha-methylacyl-CoA racemase: amacr (107681172), 107703468.
Step 11: (25S)-3alpha,7alpha,12alpha-Trihydroxy-5beta-cholestan-26-oyl-CoA <=> (24E)-3alpha,7alpha,12alpha-Trihydroxy-5beta-cholest-24-enoyl-CoA. Reaction R08735. No gene is listed for this step.
Step 12: (24E)-3alpha,7alpha,12alpha-Trihydroxy-5beta-cholest-24-enoyl-CoA <=> (24R,25R)-3alpha,7alpha,12alpha,24-Tetrahydroxy-5beta-cholestanoyl-CoA. (24R,25R)-3alpha,7alpha,12alpha,24-Tetrahydroxy-5beta-cholestanoyl-CoA <=> (24E)-3alpha,7alpha,12alpha-Trihydroxy-5beta-cholest-24-enoyl-CoA + H2O (R04813, EC 4.2.1.107). Catalysed by (3R)-3-hydroxyacyl-CoA dehydrogenase / 3a,7a,12a-trihydroxy-5b-cholest-24-enoyl-CoA hydratase / enoyl-CoA hydratase 2: hsd17b4.
Step 13: (24R,25R)-3alpha,7alpha,12alpha,24-Tetrahydroxy-5beta-cholestanoyl-CoA <=> 3alpha,7alpha,12alpha-Trihydroxy-5beta-24-oxocholestanoyl-CoA. (24R,25R)-3alpha,7alpha,12alpha,24-Tetrahydroxy-5beta-cholestanoyl-CoA + NAD+ <=> 3alpha,7alpha,12alpha-Trihydroxy-5beta-24-oxocholestanoyl-CoA + NADH + H+ (R04812, EC 1.1.1.-). Catalysed by (3R)-3-hydroxyacyl-CoA dehydrogenase / 3a,7a,12a-trihydroxy-5b-cholest-24-enoyl-CoA hydratase / enoyl-CoA hydratase 2: hsd17b4.
Step 14: 3alpha,7alpha,12alpha-Trihydroxy-5beta-24-oxocholestanoyl-CoA <=> Choloyl-CoA. Propanoyl-CoA + Choloyl-CoA <=> CoA + 3alpha,7alpha,12alpha-Trihydroxy-5beta-24-oxocholestanoyl-CoA (R03719, EC 2.3.1.176). Catalysed by sterol carrier protein 2: scp2a.
Step 15: Choloyl-CoA <=> Cholic acid. Choloyl-CoA + H2O <=> Cholic acid + CoA (R07296, EC 3.1.2.27). Catalysed by bile acid-CoA:amino acid N-acyltransferase: acot18 (107689220), 107689257; acyl-CoA thioesterase 8: 107670930.
Step 16: From the product of step 2: 7alpha-Hydroxycholest-4-en-3-one <=> 7alpha-Hydroxy-5beta-cholestan-3-one. Reaction R04817. No gene is listed for this step.
Step 17: 7alpha-Hydroxy-5beta-cholestan-3-one <=> 3alpha,7alpha-Dihydroxy-5beta-cholestane. Reaction R04818 or R04819. No gene is listed for this step.
Step 18: 3alpha,7alpha-Dihydroxy-5beta-cholestane <=> 3alpha,7alpha,26-Trihydroxy-5beta-cholestane. 3alpha,7alpha-Dihydroxy-5beta-cholestane + Oxygen + 2 H+ + 2 Reduced adrenal ferredoxin <=> 3alpha,7alpha,26-Trihydroxy-5beta-cholestane + H2O + 2 Oxidized adrenal ferredoxin (R04806, EC 1.14.15.15). Catalysed by cholestanetriol 26-monooxygenase: 107658292, 107659991, 107660625, 107660626, 107677609, 107683415.
Step 19: 3alpha,7alpha,26-Trihydroxy-5beta-cholestane <=> 3alpha,7alpha-Dihydroxy-5beta-cholestan-26-al (R08758, EC 1.14.15.15). Catalysed by cholestanetriol 26-monooxygenase: 107658292, 107659991, 107660625, 107660626, 107677609, 107683415.
Step 20: 3alpha,7alpha-Dihydroxy-5beta-cholestan-26-al <=> 3alpha,7alpha-Dihydroxy-5beta-cholestanate. 3alpha,7alpha-Dihydroxy-5beta-cholestan-26-al + Oxygen + 2 H+ + 2 Reduced adrenal ferredoxin <=> 3alpha,7alpha-Dihydroxy-5beta-cholestanate + H2O + 2 Oxidized adrenal ferredoxin (R08760, EC 1.14.15.15). Catalysed by cholestanetriol 26-monooxygenase: 107658292, 107659991, 107660625, 107660626, 107677609, 107683415.
Step 21: 3alpha,7alpha-Dihydroxy-5beta-cholestanate <=> (25R)-3alpha,7alpha-Dihydroxy-5beta-cholestanoyl-CoA. Reaction R08738. No gene is listed for this step.
Step 22: (25R)-3alpha,7alpha-Dihydroxy-5beta-cholestanoyl-CoA <=> (25S)-3alpha,7alpha-Dihydroxy-5beta-cholestanoyl-CoA (R08739, EC 5.1.99.4). Catalysed by alpha-methylacyl-CoA racemase: amacr, 107703468.
Step 23: (25S)-3alpha,7alpha-Dihydroxy-5beta-cholestanoyl-CoA <=> (24E)-3alpha,7alpha-Dihydroxy-5beta-cholest-24-enoyl-CoA. Reaction R08740. No gene is listed for this step.
Step 24: (24E)-3alpha,7alpha-Dihydroxy-5beta-cholest-24-enoyl-CoA <=> (24R,25R)-3alpha,7alpha,24-Trihydroxy-5beta-cholestanoyl-CoA. (24E)-3alpha,7alpha-Dihydroxy-5beta-cholest-24-enoyl-CoA + H2O <=> (24R,25R)-3alpha,7alpha,24-Trihydroxy-5beta-cholestanoyl-CoA (R04809, EC 4.2.1.107). Catalysed by (3R)-3-hydroxyacyl-CoA dehydrogenase / 3a,7a,12a-trihydroxy-5b-cholest-24-enoyl-CoA hydratase / enoyl-CoA hydratase 2: hsd17b4.
Step 25: (24R,25R)-3alpha,7alpha,24-Trihydroxy-5beta-cholestanoyl-CoA <=> 3alpha,7alpha-Dihydroxy-5beta-24-oxocholestanoyl-CoA. (24R,25R)-3alpha,7alpha,24-Trihydroxy-5beta-cholestanoyl-CoA + NAD+ <=> 3alpha,7alpha-Dihydroxy-5beta-24-oxocholestanoyl-CoA + NADH + H+ (R04810, EC 1.1.1.-). Catalysed by (3R)-3-hydroxyacyl-CoA dehydrogenase / 3a,7a,12a-trihydroxy-5b-cholest-24-enoyl-CoA hydratase / enoyl-CoA hydratase 2: hsd17b4.
Step 26: 3alpha,7alpha-Dihydroxy-5beta-24-oxocholestanoyl-CoA <=> Chenodeoxycholoyl-CoA. Propanoyl-CoA + Chenodeoxycholoyl-CoA <=> CoA + 3alpha,7alpha-Dihydroxy-5beta-24-oxocholestanoyl-CoA (R04811, EC 2.3.1.176). Catalysed by sterol carrier protein 2: scp2a.
Step 27: Chenodeoxycholoyl-CoA <=> Chenodeoxycholate. Chenodeoxycholate + CoA <=> Chenodeoxycholoyl-CoA + H2O (R03974, EC 3.1.2.27). Catalysed by bile acid-CoA:amino acid N-acyltransferase: acot18, 107689257; acyl-CoA thioesterase 8: 107670930.

[Reaction sequence 93 (genes listed for only part of it)]
Step 1: D-Ribulose 1,5-bisphosphate <=> 2-Phosphoglycolate + 3-Phospho-D-glycerate. Reaction R03140. No gene is listed for this step.
Step 2: 2-Phosphoglycolate <=> Glycolate. 2-Phosphoglycolate + H2O <=> Glycolate + Orthophosphate (R01334, EC 3.1.3.18). Catalysed by phosphoglycolate phosphatase: 107669208, 107699876.
Step 3: Glycolate + Oxygen <=> Glyoxylate + Hydrogen peroxide (R00475, EC 1.1.3.15). Catalysed by (S)-2-hydroxy-acid oxidase: 107658196, 107663152, hao2 (107668850), 107678730.
Step 4: Hydrogen peroxide => Oxygen. 2 Hydrogen peroxide <=> Oxygen + 2 H2O (R00009, EC 1.11.1.6). Catalysed by catalase: cat (107673277), 107680148.
Step 5: From the product of step 3: Glyoxylate + L-Glutamate <=> 2-Oxoglutarate + Glycine. Glycine + 2-Oxoglutarate <=> Glyoxylate + L-Glutamate (R00372, EC 2.6.1.44). Catalysed by alanine-glyoxylate transaminase / (R)-3-amino-2-methylpropionate-pyruvate transaminase: agxt2 (107662137); alanine-glyoxylate transaminase / serine-glyoxylate transaminase / serine-pyruvate transaminase: 107691560, 107693722, 107696749.
* Alternative to step 5: Glyoxylate <=> Glycine. L-Alanine + Glyoxylate <=> Pyruvate + Glycine (R00369, EC 2.6.1.44). Catalysed by alanine-glyoxylate transaminase / (R)-3-amino-2-methylpropionate-pyruvate transaminase: agxt2; alanine-glyoxylate transaminase / serine-glyoxylate transaminase / serine-pyruvate transaminase: 107691560, 107693722, 107696749.
Step 6: Glycine <=> L-Serine. Reaction R00945 (107674655, shmt2, 107701799, 107703425), as in step 1 of reaction sequence 37.
Step 7: L-Serine + Glyoxylate <=> Hydroxypyruvate + Glycine (R00588, EC 2.6.1.45). Catalysed by alanine-glyoxylate transaminase / serine-glyoxylate transaminase / serine-pyruvate transaminase: 107691560, 107693722, 107696749.
Step 8: Hydroxypyruvate <=> D-Glycerate. D-Glycerate + NAD+ <=> Hydroxypyruvate + NADH + H+ (R01388, EC 1.1.1.81). Catalysed by glyoxylate/hydroxypyruvate reductase: 107656243, 107680659, grhprb (107702374). Alternatively: D-Glycerate + NADP+ <=> Hydroxypyruvate + NADPH + H+ (R01392, EC 1.1.1.79, 1.1.1.81). Catalysed by glyoxylate/hydroxypyruvate reductase: 107656243, 107680659, grhprb.
Step 9: D-Glycerate <=> 3-Phospho-D-glycerate. Reaction R01514. No gene is listed for this step.
Step 10: From the product of step 7: Glycine <=> Ammonia. Reaction R01221 (107672552, 107699756, 107659488, dld, 107679535), as in step 4 of reaction sequence 54.

[Reaction sequence 94 (genes listed for only part of it)]
Step 1: GTP <=> Formamidopyrimidine nucleoside triphosphate. Reaction R00428 (107680005, 107693131), as in step 1 of reaction sequence 30.
Step 2: Formamidopyrimidine nucleoside triphosphate <=> 2,5-Diaminopyrimidine nucleoside triphosphate. Reaction R05046 (107680005, 107693131), as in step 2 of reaction sequence 30.
Step 3: 2,5-Diaminopyrimidine nucleoside triphosphate <=> 2,5-Diamino-6-(5'-triphosphoryl-3',4'-trihydroxy-2'-oxopentyl)-amino-4-oxopyrimidine. Reaction R05048 (107680005, 107693131), as in step 3 of reaction sequence 30.
Step 4: 2,5-Diamino-6-(5'-triphosphoryl-3',4'-trihydroxy-2'-oxopentyl)-amino-4-oxopyrimidine <=> 7,8-Dihydroneopterin 3'-triphosphate. Reaction R04639 (107680005, 107693131), as in step 4 of reaction sequence 30.
Step 5: 7,8-Dihydroneopterin 3'-triphosphate <=> Dihydroneopterin phosphate. Reaction R04638. No gene is listed for this step.
Step 6: Dihydroneopterin phosphate <=> 7,8-Dihydroneopterin. Reaction R04621. No gene is listed for this step.
* Alternative to steps 5-6: 7,8-Dihydroneopterin 3'-triphosphate <=> 7,8-Dihydroneopterin. 7,8-Dihydroneopterin 3'-triphosphate + 3 H2O <=> 7,8-Dihydroneopterin + 3 Orthophosphate (R04620, EC 3.1.3.1). Catalysed by alkaline phosphatase: 107655267, 107655268, alp3 (107684531), 107685635, 107691326, 107698042.
Step 7: 7,8-Dihydroneopterin <=> 6-(Hydroxymethyl)-7,8-dihydropterin. Reaction R03504. No gene is listed for this step.
Step 8: 6-(Hydroxymethyl)-7,8-dihydropterin <=> 6-Hydroxymethyl-7,8-dihydropterin diphosphate. Reaction R03503. No gene is listed for this step.
Step 9: From the product of step 7: 6-(Hydroxymethyl)-7,8-dihydropterin <=> Dihydropteroate. Reaction R03066. No gene is listed for this step.
Step 10: From the product of step 8: 6-Hydroxymethyl-7,8-dihydropterin diphosphate <=> Dihydropteroate. Reaction R03067. No gene is listed for this step.
Step 11: Dihydropteroate <=> Dihydrofolate. ATP + Dihydropteroate + L-Glutamate <=> ADP + Orthophosphate + Dihydrofolate (R02237, EC 6.3.2.17). Catalysed by folylpolyglutamate synthase: fpgs (107661629), 107675685.
Step 12: Dihydrofolate <=> Tetrahydrofolate. Tetrahydrofolate + NAD+ <=> Dihydrofolate + NADH + H+ (R00936, EC 1.5.1.3). Catalysed by dihydrofolate reductase: 107664682, 107672313, dhfr (107672723), 107673433. Alternatively: Tetrahydrofolate + NADP+ <=> Dihydrofolate + NADPH + H+ (R00939, EC 1.5.1.3). Catalysed by dihydrofolate reductase: 107664682, 107672313, dhfr, 107673433.

[Reaction sequence 95 (genes listed for only part of it)]
Step 1: L-Tryptophan <=> L-Formylkynurenine. Reaction R00678 (107656502, 107669055, tdo2b, 107665200, 107678376), as in step 1 of reaction sequence 23.
Step 2: L-Formylkynurenine <=> L-Kynurenine. Reaction R01959 (afmid), as in step 2 of reaction sequence 23.
Step 3: L-Kynurenine <=> 3-Hydroxy-L-kynurenine. Reaction R01960 (kmo), as in step 3 of reaction sequence 23.
Step 4: 3-Hydroxy-L-kynurenine <=> 3-Hydroxyanthranilate. Reaction R02668 (kynu), as in step 4 of reaction sequence 23.
Step 5: 3-Hydroxyanthranilate <=> 2-Amino-3-carboxymuconate semialdehyde. Reaction R02665 (107678607, 107699283), as in step 5 of reaction sequence 23.
Step 6: 2-Amino-3-carboxymuconate semialdehyde <=> Quinolinate. Quinolinate + H2O <=> 2-Amino-3-carboxymuconate semialdehyde (R04293). Non-enzymatic.
Step 7: Quinolinate <=> Nicotinate D-ribonucleotide. Reaction R03348. No gene is listed for this step.
Step 8: Nicotinate D-ribonucleotide <=> Deamino-NAD+. ATP + Nicotinate D-ribonucleotide <=> Diphosphate + Deamino-NAD+ (R03005, EC 2.7.7.1, 2.7.7.18). Catalysed by nicotinamide mononucleotide adenylyltransferase: nmnat2 (107658365), 107678925, nmnat1 (107681989), nmnat3 (107694661).
Step 9: Deamino-NAD+ <=> NAD+. ATP + Deamino-NAD+ + L-Glutamine + H2O <=> AMP + Diphosphate + NAD+ + L-Glutamate (R00257, EC 6.3.5.1). Catalysed by NAD+ synthase (glutamine-hydrolysing): 107679728, 107686870.

[Reaction sequence 96]
Step 1: L-Glutamine <=> Carbamoyl phosphate. 2 ATP + L-Glutamine + HCO3- + H2O <=> 2 ADP + Orthophosphate + L-Glutamate + Carbamoyl phosphate (R00575, EC 6.3.5.5). Catalysed by carbamoyl-phosphate synthase / aspartate carbamoyltransferase / dihydroorotase: cad (107676241).
Step 2: Carbamoyl phosphate <=> N-Carbamoyl-L-aspartate. Carbamoyl phosphate + L-Aspartate <=> Orthophosphate + N-Carbamoyl-L-aspartate (R01397, EC 2.1.3.2). Catalysed by carbamoyl-phosphate synthase / aspartate carbamoyltransferase / dihydroorotase: cad.
Step 3: N-Carbamoyl-L-aspartate <=> (S)-Dihydroorotate. (S)-Dihydroorotate + H2O <=> N-Carbamoyl-L-aspartate (R01993, EC 3.5.2.3). Catalysed by carbamoyl-phosphate synthase / aspartate carbamoyltransferase / dihydroorotase: cad.
Step 4: (S)-Dihydroorotate <=> Orotate. (S)-Dihydroorotate + Quinone <=> Orotate + Hydroquinone (R01868, EC 1.3.5.2). Catalysed by dihydroorotate dehydrogenase: dhodh (107663028).
Step 5: Orotate + 5-Phospho-alpha-D-ribose 1-diphosphate <=> Orotidine 5'-phosphate. Orotidine 5'-phosphate + Diphosphate <=> Orotate + 5-Phospho-alpha-D-ribose 1-diphosphate (R01870, EC 2.4.2.10). Catalysed by uridine monophosphate synthetase: umps (107663913).
Step 6: Orotidine 5'-phosphate <=> UMP. Orotidine 5'-phosphate <=> UMP + CO2 (R00965, EC 4.1.1.23). Catalysed by uridine monophosphate synthetase: umps.

[Reaction sequence 97 (genes listed for only part of it)]
Step 1: Propanoyl-CoA <=> Propenoyl-CoA. Electron-transferring flavoprotein + Propanoyl-CoA <=> Reduced electron-transferring flavoprotein + Propenoyl-CoA (R04432, EC 1.3.8.1). Catalysed by butyryl-CoA dehydrogenase: 107689539. Alternatively: Propanoyl-CoA + Oxygen <=> Propenoyl-CoA + Hydrogen peroxide (R12356, EC 1.3.3.6). Catalysed by acyl-CoA oxidase: acox3, 107661972, acox1.
Step 2: Propenoyl-CoA <=> 3-Hydroxypropionyl-CoA. 3-Hydroxypropionyl-CoA <=> Propenoyl-CoA + H2O (R03045, EC 4.2.1.17). Catalysed by enoyl-CoA hydratase: 107666378, 107676592; enoyl-CoA hydratase / 3-hydroxyacyl-CoA dehydrogenase / 3,2-trans-enoyl-CoA isomerase: ehhadh; enoyl-CoA hydratase / long-chain 3-hydroxyacyl-CoA dehydrogenase: 107666258, hadhab, 107691000, 107697212.
Step 3: 3-Hydroxypropionyl-CoA <=> 3-Hydroxypropanoate. 3-Hydroxypropanoate + CoA <=> 3-Hydroxypropionyl-CoA + H2O (R03158, EC 3.1.2.4). Catalysed by 3-hydroxyisobutyryl-CoA hydrolase: hibch (107657541), hibch (107660603).
Step 4: 3-Hydroxypropanoate <=> 3-Oxopropanoate. Reaction R01608. No gene is listed for this step.
Step 5: 3-Oxopropanoate <=> Acetyl-CoA. 3-Oxopropanoate + CoA + NAD+ <=> Acetyl-CoA + CO2 + NADH + H+ (R00705, EC 1.2.1.18, 1.2.1.27). Catalysed by malonate-semialdehyde dehydrogenase (acetylating) / methylmalonate-semialdehyde dehydrogenase: 107662620, 107664467. Alternatively: 3-Oxopropanoate + CoA + NADP+ <=> Acetyl-CoA + CO2 + NADPH + H+ (R00706, EC 1.2.1.18). Catalysed by malonate-semialdehyde dehydrogenase (acetylating) / methylmalonate-semialdehyde dehydrogenase: 107662620, 107664467.

[Reaction sequence 98 (genes listed for only part of it)]
Step 1: L-Glutamyl-tRNA(Glu) <=> (S)-4-Amino-5-oxopentanoate. Reaction R04109. No gene is listed for this step.
Step 2: (S)-4-Amino-5-oxopentanoate <=> 5-Aminolevulinate. Reaction R02272. No gene is listed for this step.
Step 3: 5-Aminolevulinate <=> Porphobilinogen. Reaction R00036 (alad, 107697986), as in step 2 of reaction sequence 21.
Step 4: Porphobilinogen <=> Hydroxymethylbilane. Reaction R00084 (hmbsa, hmbsb), as in step 3 of reaction sequence 21.
Step 5: Hydroxymethylbilane <=> Uroporphyrinogen III. Reaction R03165 (uros), as in step 4 of reaction sequence 21.
Step 6: Uroporphyrinogen III <=> Coproporphyrinogen III. Reaction R03197 (107674254, 107679325), as in step 5 of reaction sequence 21.
Step 7: Coproporphyrinogen III <=> Coproporphyrin III. Coproporphyrinogen III + 3 Oxygen <=> Coproporphyrin III + 3 Hydrogen peroxide (R04178, EC 1.3.3.15). Catalysed by protoporphyrinogen/coproporphyrinogen III oxidase: 107666759.
Step 8: Coproporphyrin III <=> Fe-coproporphyrin III. Fe-coproporphyrin III + 2 H+ <=> Coproporphyrin III + Fe2+ (R11329, EC 4.99.1.9). Catalysed by protoporphyrin/coproporphyrin ferrochelatase: fech.
Step 9: Fe-coproporphyrin III <=> Heme. Reaction R11522. No gene is listed for this step.

[Reaction sequence 99 (genes listed for only part of it)]
Step 1: Pregnenolone <=> 17alpha-Hydroxypregnenolone. Reaction R03783 (cyp17a2, cyp17a1), as in step 1 of reaction sequence 27.
Step 2: 17alpha-Hydroxypregnenolone <=> 17alpha-Hydroxyprogesterone. 17alpha-Hydroxypregnenolone + NAD+ <=> 17alpha-Hydroxyprogesterone + NADH + H+ (R03327, EC 1.1.1.145, 5.3.3.1). Catalysed by 3beta-hydroxy-Delta5-steroid dehydrogenase / steroid Delta-isomerase: 107658243.
Step 3: 17alpha-Hydroxyprogesterone <=> 5alpha-Pregnan-17alpha-ol-3,20-dione. 5alpha-Pregnan-17alpha-ol-3,20-dione + NADP+ <=> 17alpha-Hydroxyprogesterone + NADPH + H+ (R13215, EC 1.3.1.22). Catalysed by 3-oxo-5-alpha-steroid 4-dehydrogenase 1: 107691541, 107694335.
Step 4: 5alpha-Pregnan-17alpha-ol-3,20-dione <=> 5alpha-Pregnane-3alpha,17alpha-diol-20-one. Reaction R13216 or R13217. No gene is listed for this step.
Step 5: 5alpha-Pregnane-3alpha,17alpha-diol-20-one <=> Androsterone. 5alpha-Pregnane-3alpha,17alpha-diol-20-one + [Reduced NADPH---hemoprotein reductase] + Oxygen <=> Androsterone + Acetate + [Oxidized NADPH---hemoprotein reductase] + H2O (R13218, EC 1.14.14.32). Catalysed by steroid 17alpha-monooxygenase / 17alpha-hydroxyprogesterone deacetylase: cyp17a2, cyp17a1.
Step 6: Androsterone <=> Androstan-3alpha,17beta-diol. Androsterone + NADPH + H+ <=> Androstan-3alpha,17beta-diol + NADP+ (R13219, EC 1.1.1.64). Catalysed by testosterone 17beta-dehydrogenase (NADP+): 107669610, 107680221.
Step 7: Androstan-3alpha,17beta-diol <=> Dihydrotestosterone. Androstan-3alpha,17beta-diol + NAD+ <=> Dihydrotestosterone + NADH + H+ (R04330, EC 1.1.1.-). Catalysed by 11-cis-retinol dehydrogenase / 3alpha-hydroxysteroid dehydrogenase: rdh5 (107653177).

[Reaction sequence 100 (genes listed for only part of it)]
Step 1: [Protein]-L-serine + UDP-N-acetyl-D-galactosamine <=> Tn antigen. UDP-N-acetyl-D-galactosamine + [Protein]-L-serine <=> UDP + Tn antigen (R05907, EC 2.4.1.41). Catalysed by polypeptide N-acetylgalactosaminyltransferase: 107653811, 107653850, 107654337, 107655804, 107656399, galnt9 (107656815), 107657196, 107657377, 107657405, 107657719, 107658917, wbscr17 (107661102), galnt11 (107664652), galnt18a (107665679), galnt2 (107666462), galnt10 (107668461), 107668563, 107670286, 107670292, 107670789, 107671291, 107671400, 107672372, 107674781, 107675076, galnt14 (107676246), 107676591, galnt7 (107676680), 107676688, 107679570, 107685425, galnt18b (107686803), 107687813, galnt16 (107687852), 107687941, 107695825, 107697001, 107701167, 107702212.
Step 2: Tn antigen <=> Thomsen-Friedenreich antigen. UDP-D-galactose + Tn antigen <=> UDP + Thomsen-Friedenreich antigen (R05908, EC 2.4.1.122). Catalysed by glycoprotein-N-acetylgalactosamine 3-beta-galactosyltransferase: 107667385, c1galt1a (107672833), 107673577, 107695751, 107702589; C1GALT1-specific chaperone 1: 107658140, 107664322.
Step 3: Thomsen-Friedenreich antigen <=> (Gal)1 (GalNAc)1 (GlcNAc)1 (Ser/Thr)1. UDP-N-acetyl-D-glucosamine + Thomsen-Friedenreich antigen <=> UDP + G00025 (R05912, EC 2.4.1.102). Catalysed by N-acetylglucosaminyltransferase 3, mucin type: 107659467, 107703264, 107703271, 107703296; beta-1,6-N-acetylglucosaminyltransferase 4: 107662512, 107662521, 107662812, 107692321, 107692322, gcnt4a (107699693), 107703224.
Step 4: From the product of step 1: Tn antigen <=> (GalNAc)1 (GlcNAc)1 (Ser/Thr)1. Reaction R05909. No gene is listed for this step.
Step 5: (GalNAc)1 (GlcNAc)1 (Ser/Thr)1 <=> (GalNAc)1 (GlcNAc)2 (Ser/Thr)1. UDP-N-acetyl-D-glucosamine + G00028 <=> UDP + G00029 (R05915, EC 2.4.1.148). Catalysed by N-acetylglucosaminyltransferase 3, mucin type: 107659467, 107703264, 107703271, 107703296.
Step 6: From the product of step 1: Tn antigen <=> (GalNAc)1 (GlcNAc)1 (Ser/Thr)1. Reaction R05910. No gene is listed for this step.

[Reaction sequence 101 (genes listed for only part of it)]
Step 1: L-Aspartate <=> Iminoaspartate. L-Aspartate + NAD+ <=> Iminoaspartate + NADH + H+ (R07410, EC 1.4.1.21). Catalysed by aspartate dehydrogenase: aspdh (107690305). Alternatively: L-Aspartate + NADP+ <=> Iminoaspartate + NADPH + H+ (R07407, EC 1.4.1.21). Catalysed by aspartate dehydrogenase: aspdh.
Step 2: Iminoaspartate <=> Quinolinate. Reaction R04292. No gene is listed for this step.
Step 3: Quinolinate <=> Nicotinate D-ribonucleotide. Reaction R03348. No gene is listed for this step.
Step 4: Nicotinate D-ribonucleotide <=> Deamino-NAD+. Reaction R03005 (nmnat2, 107678925, nmnat1, nmnat3), as in step 8 of reaction sequence 95.
Step 5: Deamino-NAD+ <=> NAD+. Reaction R00257 (107679728, 107686870), as in step 9 of reaction sequence 95.

[Reaction sequence 102 (genes listed for only part of it)]
Step 1: Betaine <=> N,N-Dimethylglycine. Reaction R13016. No gene is listed for this step.
Step 2: N,N-Dimethylglycine <=> Sarcosine. Reaction R01565 (dmgdh), as in step 2 of reaction sequence 79.
Step 3: Sarcosine <=> Glycine. Sarcosine + H2O + Oxygen <=> Glycine + Formaldehyde + Hydrogen peroxide (R00610, EC 1.5.3.1). Catalysed by sarcosine oxidase / L-pipecolate oxidase: 107664955.
Step 4: Glycine <=> L-Serine. Reaction R00945 (107674655, shmt2, 107701799, 107703425), as in step 1 of reaction sequence 37.
Step 5: L-Serine <=> Pyruvate. L-Serine <=> Pyruvate + Ammonia (R00220, EC 4.3.1.17, 4.3.1.19). Catalysed by threonine dehydratase: 107653187; L-serine/L-threonine ammonia-lyase: 107679995, 107693090.

[Reaction sequence 103 (genes listed for only part of it)]
Step 1: Progesterone <=> 11-Deoxycorticosterone. Progesterone + [Reduced NADPH---hemoprotein reductase] + Oxygen <=> 11-Deoxycorticosterone + [Oxidized NADPH---hemoprotein reductase] + H2O (R02213, EC 1.14.14.16). Catalysed by steroid 21-monooxygenase: 107685595.
Step 2: 11-Deoxycorticosterone <=> Corticosterone. 11-Deoxycorticosterone + 2 Reduced ferredoxin + Oxygen + 2 H+ <=> Corticosterone + 2 Oxidized ferredoxin + H2O (R03851, EC 1.14.15.4). Catalysed by steroid 11beta-monooxygenase: cyp11c1.
Step 3: Corticosterone <=> 18-Hydroxycorticosterone. Reaction R03262. No gene is listed for this step.
Step 4: 18-Hydroxycorticosterone <=> Aldosterone. Reaction R03263. No gene is listed for this step.

[Reaction sequence 104 (genes listed for only part of it)]
Step 1: Cholic acid <=> Choloyl-CoA. Reaction R02794. No gene is listed for this step.
Step 2: Choloyl-CoA <=> Taurocholate. Choloyl-CoA + Taurine <=> CoA + Taurocholate (R03720, EC 2.3.1.65). Catalysed by bile acid-CoA:amino acid N-acyltransferase: acot18, 107689257.
Step 3: From the product of step 1: Choloyl-CoA <=> Glycocholate. Choloyl-CoA + Glycine <=> CoA + Glycocholate (R03718, EC 2.3.1.65). Catalysed by bile acid-CoA:amino acid N-acyltransferase: acot18, 107689257.

[Reaction sequence 105 (genes listed for only part of it)]
Step 1: Phosphatidate <=> CDP-diacylglycerol. CTP + Phosphatidate <=> Diphosphate + CDP-diacylglycerol (R01799, EC 2.7.7.41). Catalysed by phosphatidate cytidylyltransferase: 107654641, 107661230, 107663217, cds1 (107663388).
Step 2: CDP-diacylglycerol <=> Phosphatidylserine. Reaction R01800. No gene is listed for this step.
Step 3: Phosphatidylserine <=> Phosphatidylethanolamine. Phosphatidylserine <=> Phosphatidylethanolamine + CO2 (R02055, EC 4.1.1.65). Catalysed by phosphatidylserine decarboxylase: 107663775, 107691735.

[Reaction sequence 106 (genes listed for only part of it)]
Step 1: myo-Inositol <=> D-Glucuronate. myo-Inositol + Oxygen <=> D-Glucuronate + H2O (R01184, EC 1.13.99.1). Catalysed by inositol oxygenase: 107662862, miox (107686568).
Step 2: D-Glucuronate <=> D-Glucuronate 1-phosphate. ATP + D-Glucuronate <=> ADP + D-Glucuronate 1-phosphate (R01476, EC 2.7.1.43). Catalysed by glucuronokinase: 107657260.
Step 3: D-Glucuronate 1-phosphate <=> UDP-glucuronate. Reaction R01381. No gene is listed for this step.

[Further reactions]
* Obtusifoliol <=> 4alpha-Methyl-5alpha-ergosta-8,14,24(28)-trien-3beta-ol. Obtusifoliol + 3 [Reduced NADPH---hemoprotein reductase] + 3 Oxygen <=> 4alpha-Methyl-5alpha-ergosta-8,14,24(28)-trien-3beta-ol + Formate + 3 [Oxidized NADPH---hemoprotein reductase] + 4 H2O (R05731, EC 1.14.14.154). Catalysed by sterol 14alpha-demethylase: cyp51a1.
* 4alpha-Methyl-5alpha-ergosta-8,14,24(28)-trien-3beta-ol <=> 4alpha-Methylfecosterol. 4alpha-Methyl-5alpha-ergosta-8,14,24(28)-trien-3beta-ol + NADPH + H+ <=> 4alpha-Methylfecosterol + NADP+ (R07483, EC 1.3.1.70). Catalysed by Delta14-sterol reductase: 107693941, 107701161.
* 4alpha-Methylfecosterol <=> 24-Methylenelophenol (R07484, EC 5.3.3.5). Catalysed by cholestenol Delta-isomerase: 107657016, 107672060.
* Delta7-Avenasterol <=> 5-Dehydroavenasterol. Delta7-Avenasterol + 2 Ferrocytochrome b5 + Oxygen + 2 H+ <=> 5-Dehydroavenasterol + 2 Ferricytochrome b5 + 2 H2O (R07486, EC 1.14.19.20). Catalysed by Delta7-sterol 5-desaturase: 107703513.
* 5-Dehydroavenasterol <=> Isofucosterol (R07487, EC 1.3.1.21). Catalysed by 7-dehydrocholesterol reductase: 107679738, 107686818.
* Isofucosterol <=> beta-Sitosterol. Isofucosterol + NADPH + H+ <=> beta-Sitosterol + NADP+ (R07488, EC 1.3.1.-). Catalysed by Delta24-sterol reductase: 107687183.
* Episterol <=> 5-Dehydroepisterol. Episterol + 2 Ferrocytochrome b5 + Oxygen + 2 H+ <=> 5-Dehydroepisterol + 2 Ferricytochrome b5 + 2 H2O (R07491, EC 1.14.19.20). Catalysed by Delta7-sterol 5-desaturase: 107703513.
* 5-Dehydroepisterol <=> 24-Methylenecholesterol (R07492, EC 1.3.1.21). Catalysed by 7-dehydrocholesterol reductase: 107679738, 107686818.
* 24-Methylenecholesterol <=> Campesterol. 24-Methylenecholesterol + NADPH + H+ <=> Campesterol + NADP+ (R07493, EC 1.3.1.-). Catalysed by Delta24-sterol reductase: 107687183.
* (3S)-Citramalyl-CoA <=> Acetyl-CoA + Pyruvate (R00237, EC 4.1.3.25). Catalysed by (S)-citramalyl-CoA lyase: 107668910, 107681316.
* OPC8-CoA <=> trans-2-Enoyl-OPC8-CoA. OPC8-CoA + FAD <=> trans-2-Enoyl-OPC8-CoA + FADH2 (R07888, EC 1.3.3.6). Catalysed by acyl-CoA oxidase: acox3, 107661972, acox1.
* 3-Oxo-OPC8-CoA <=> OPC6-CoA. OPC6-CoA + Acetyl-CoA <=> CoA + 3-Oxo-OPC8-CoA (R07891, EC 2.3.1.16). Catalysed by acetyl-CoA acyltransferase 1: 107670419, 107701655.
* OPC6-CoA <=> trans-2-Enoyl-OPC6-CoA. OPC6-CoA + FAD <=> trans-2-Enoyl-OPC6-CoA + FADH2 (R07892, EC 1.3.3.6). Catalysed by acyl-CoA oxidase: acox3, 107661972, acox1.
* 3-Oxo-OPC6-CoA <=> OPC4-CoA. OPC4-CoA + Acetyl-CoA <=> CoA + 3-Oxo-OPC6-CoA (R07895, EC 2.3.1.16). Catalysed by acetyl-CoA acyltransferase 1: 107670419, 107701655.
* OPC4-CoA <=> trans-2-Enoyl-OPC4-CoA. OPC4-CoA + FAD <=> trans-2-Enoyl-OPC4-CoA + FADH2 (R07896, EC 1.3.3.6). Catalysed by acyl-CoA oxidase: acox3, 107661972, acox1.
* 3-Oxo-OPC4-CoA <=> (+)-7-Isojasmonic acid CoA. (+)-7-Isojasmonic acid CoA + Acetyl-CoA <=> CoA + 3-Oxo-OPC4-CoA (R07899, EC 2.3.1.16). Catalysed by acetyl-CoA acyltransferase 1: 107670419, 107701655.
* Pyruvate <=> Oxaloacetate. ATP + Pyruvate + HCO3- <=> ADP + Orthophosphate + Oxaloacetate (R00344, EC 6.4.1.1). Catalysed by pyruvate carboxylase: 107661088, 107661964, pcxa (107669309), 107699965.
* Citrate <=> Acetyl-CoA. ATP + Citrate + CoA <=> ADP + Orthophosphate + Acetyl-CoA + Oxaloacetate (R00352, EC 2.3.3.8). Catalysed by ATP citrate (pro-S)-lyase: aclyb (107674696), 107687019, aclya (107690323).
* (2S)-Ethylmalonyl-CoA <=> (2R)-Ethylmalonyl-CoA (R09979, EC 5.1.99.1). Catalysed by methylmalonyl-CoA/ethylmalonyl-CoA epimerase: 107670763, mcee.
* 2-Oxoglutarate <=> L-Glutamate. L-Glutamate + NADP+ + H2O <=> 2-Oxoglutarate + Ammonia + NADPH + H+ (R00248, EC 1.4.1.3). Catalysed by glutamate dehydrogenase (NAD(P)+): glud1a (107666407), 107696868, 107698813, 107700126.
* D-Erythrose 4-phosphate + Glycerone phosphate <=> Sedoheptulose 1,7-bisphosphate. Sedoheptulose 1,7-bisphosphate <=> Glycerone phosphate + D-Erythrose 4-phosphate (R01829, EC 4.1.2.13). Catalysed by fructose-bisphosphate aldolase, class I: 107654538, 107660454, 107660459, 107661107, aldocb, 107661943, 107665267, aldoca, 107674678, 107689930, 107704813.
* 3-Methyl-2-oxobutanoic acid <=> L-Valine. L-Valine + 2-Oxoglutarate <=> 3-Methyl-2-oxobutanoic acid + L-Glutamate (R01214, EC 2.6.1.42). Catalysed by branched-chain amino acid aminotransferase: 107659834, bcat1, 107680854, 107687634.
* (S)-3-Methyl-2-oxopentanoic acid <=> L-Isoleucine. L-Isoleucine + 2-Oxoglutarate <=> (S)-3-Methyl-2-oxopentanoic acid + L-Glutamate (R02199, EC 2.6.1.42). Catalysed by branched-chain amino acid aminotransferase: 107659834, bcat1, 107680854, 107687634.
* D-Glycerate <=> 2-Phospho-D-glycerate. D-Glycerate + ATP <=> 2-Phospho-D-glycerate + ADP (R08572, EC 2.7.1.165). Catalysed by glycerate 2-kinase: 107657765, glyctk (107667023).
* L-Glutamate <=> L-Glutamyl-tRNA(Glu). tRNA(Glu) + L-Glutamate + ATP <=> L-Glutamyl-tRNA(Glu) + Diphosphate + AMP (R05578, EC 6.1.1.17). Catalysed by glutamyl-tRNA synthetase: ears2 (107665920); bifunctional glutamyl/prolyl-tRNA synthetase: eprs1 (107662594), 107679779.
* Malonyl-[acp] methyl ester <=> 3-Ketoglutaryl-[acp] methyl ester. Malonyl-[acp] methyl ester + Malonyl-[acyl-carrier protein] <=> 3-Ketoglutaryl-[acp] methyl ester + CO2 + Acyl-carrier protein (R10115, EC 2.3.1.179). Catalysed by 3-oxoacyl-[acyl-carrier-protein] synthase II: oxsm, 107694752.
* Glutaryl-[acp] methyl ester <=> 3-Ketopimeloyl-[acp] methyl ester. Glutaryl-[acp] methyl ester + Malonyl-[acyl-carrier protein] <=> 3-Ketopimeloyl-[acp] methyl ester + CO2 + Acyl-carrier protein (R10119, EC 2.3.1.179). Catalysed by 3-oxoacyl-[acyl-carrier-protein] synthase II: oxsm, 107694752.

The pathway described above: Metabolic pathways - Sinocyclocheilus anshuiensis
KEGG pathway sanh01100
